A KEGG organism pathway
Organism: Klebsiella pneumoniae JM45 (Prokaryotes > Bacteria > Enterobacteria > Klebsiella) (part 2 of 3)
Derived from the reference map by orthology, which does not show that the pathway is active here.

## Reaction sequence 17
(7) 2-Hydroxy-2,4-pentadienoate <=> 4-Hydroxy-2-oxopentanoate. 2-Hydroxy-2,4-pentadienoate + H2O <=> 4-Hydroxy-2-oxopentanoate (R02601, EC 4.2.1.80). Catalysed by 2-keto-4-pentenoate hydratase: N559_2171.
(8) 4-Hydroxy-2-oxopentanoate <=> Acetaldehyde. Acetaldehyde + Pyruvate <=> 4-Hydroxy-2-oxopentanoate (R00750, EC 4.1.3.39). Catalysed by 4-hydroxy 2-oxovalerate aldolase: N559_2173.
(9) Acetaldehyde <=> Acetyl-CoA. Acetaldehyde + CoA + NAD+ <=> Acetyl-CoA + NADH + H+ (R00228, EC 1.2.1.10). Catalysed by aldehyde dehydrogenase: N559_1465; acetaldehyde dehydrogenase / alcohol dehydrogenase: N559_2080; acetaldehyde dehydrogenase: N559_2172.

## Reaction sequence 18 (genes listed for only part of it)
(1) p-Xylene <=> 4-Methylbenzyl alcohol. Reaction R05288. No gene is listed for this step.
(2) 4-Methylbenzyl alcohol <=> p-Tolualdehyde. 4-Methylbenzyl alcohol + NAD+ <=> p-Tolualdehyde + NADH + H+ (R05282, EC 1.1.1.90). Catalysed by aryl-alcohol dehydrogenase: N559_2342.
(3) p-Tolualdehyde <=> Toluate. p-Tolualdehyde + NADP+ + H2O <=> Toluate + NADPH + H+ (R05289, EC 1.2.1.28). Catalysed by benzaldehyde dehydrogenase (NAD): N559_2369.
(4) New starting compound: o-Xylene <=> 2-Methylbenzyl alcohol. Reaction R05442. No gene is listed for this step.
(5) 2-Methylbenzyl alcohol <=> 2-Methylbenzaldehyde. 2-Methylbenzyl alcohol + NAD+ <=> 2-Methylbenzaldehyde + NADH + H+ (R05348, EC 1.1.1.90). Catalysed by aryl-alcohol dehydrogenase: N559_2342.
(6) 2-Methylbenzaldehyde <=> o-Toluate. 2-Methylbenzaldehyde + NADP+ + H2O <=> o-Toluate + NADPH + H+ (R05663, EC 1.2.1.28). Catalysed by benzaldehyde dehydrogenase (NAD): N559_2369.
(7) New starting compound: m-Xylene <=> 3-Methylbenzyl alcohol. Reaction R05443. No gene is listed for this step.
(8) 3-Methylbenzyl alcohol <=> 3-Methylbenzaldehyde. 3-Methylbenzyl alcohol + NAD+ <=> 3-Methylbenzaldehyde + NADH + H+ (R05347, EC 1.1.1.90). Catalysed by aryl-alcohol dehydrogenase: N559_2342.
(9) 3-Methylbenzaldehyde <=> m-Methylbenzoate. 3-Methylbenzaldehyde + NADP+ + H2O <=> m-Methylbenzoate + NADPH + H+ (R05664, EC 1.2.1.28). Catalysed by benzaldehyde dehydrogenase (NAD): N559_2369.

## Reaction sequence 19 (genes listed for only part of it)
(1) Oxaloacetate + Propanoyl-CoA <=> 2-Methylcitrate. Reaction R00931. No gene is listed for this step.
(2) 2-Methylcitrate <=> 2-Methyl-trans-aconitate. Reaction R11263. No gene is listed for this step.
(3) 2-Methyl-trans-aconitate <=> (Z)-But-2-ene-1,2,3-tricarboxylate. Reaction R11264. No gene is listed for this step.
(4) (Z)-But-2-ene-1,2,3-tricarboxylate <=> (2S,3R)-3-Hydroxybutane-1,2,3-tricarboxylate. (2S,3R)-3-Hydroxybutane-1,2,3-tricarboxylate <=> (Z)-But-2-ene-1,2,3-tricarboxylate + H2O (R04425, EC 4.2.1.99). Catalysed by aconitate hydratase 2 / 2-methylisocitrate dehydratase: N559_4302; aconitate hydratase A / 2-methylisocitrate dehydratase: N559_3003.
(5) (2S,3R)-3-Hydroxybutane-1,2,3-tricarboxylate <=> Succinate. (2S,3R)-3-Hydroxybutane-1,2,3-tricarboxylate <=> Pyruvate + Succinate (R00409, EC 4.1.3.30). Catalysed by isocitrate/methylisocitrate lyase: N559_4905.
(6) Succinate <=> Fumarate. Reaction R02164 (N559_3595, N559_3593, N559_3597, N559_3596, N559_4740, N559_4741, N559_4742, N559_4743), as in step 6 of reaction sequence 13.
(7) Fumarate <=> (S)-Malate. Reaction R01082 (N559_2157, N559_2812), as in step 5 of reaction sequence 13.
(8) (S)-Malate <=> Oxaloacetate. Reaction R00342 (N559_0528), as in step 2 of reaction sequence 12. Alternatively: (S)-Malate + Quinone <=> Oxaloacetate + Hydroquinone (R00361, EC 1.1.5.4). Catalysed by malate dehydrogenase (quinone): N559_1625, N559_2771.

## Reaction sequence 20 (genes listed for only part of it)
(1) L-Aspartate <=> 4-Phospho-L-aspartate. ATP + L-Aspartate <=> ADP + 4-Phospho-L-aspartate (R00480, EC 2.7.2.4). Catalysed by aspartate kinase: N559_4889; bifunctional aspartokinase / homoserine dehydrogenase 1: N559_4430; bifunctional aspartokinase / homoserine dehydrogenase 2: N559_5045.
(2) 4-Phospho-L-aspartate <=> L-Aspartate 4-semialdehyde. L-Aspartate 4-semialdehyde + Orthophosphate + NADP+ <=> 4-Phospho-L-aspartate + NADPH + H+ (R02291, EC 1.2.1.11). Catalysed by aspartate-semialdehyde dehydrogenase: N559_0355, N559_2528.
(3) L-Aspartate 4-semialdehyde <=> L-2,4-Diaminobutanoate. L-Glutamate + L-Aspartate 4-semialdehyde <=> 2-Oxoglutarate + L-2,4-Diaminobutanoate (R06977, EC 2.6.1.76). Catalysed by diaminobutyrate-2-oxoglutarate transaminase: N559_2498.
(4) L-2,4-Diaminobutanoate <=> N(gamma)-Acetyldiaminobutyrate. Reaction R06978. No gene is listed for this step.
(5) N(gamma)-Acetyldiaminobutyrate <=> Ectoine. Reaction R06979. No gene is listed for this step.

## Reaction sequence 21 (genes listed for only part of it)
(1) Toluene <=> Benzyl alcohol. Reaction R02550. No gene is listed for this step.
(2) Benzyl alcohol <=> Benzaldehyde. Benzyl alcohol + NAD+ <=> Benzaldehyde + NADH + H+ (R01763, EC 1.1.1.90). Catalysed by aryl-alcohol dehydrogenase: N559_2342.
(3) Benzaldehyde <=> Benzoate. Benzaldehyde + NAD+ + H2O <=> Benzoate + NADH + H+ (R01419, EC 1.2.1.28). Catalysed by benzaldehyde dehydrogenase (NAD): N559_2369.

## Further reactions
- Acetyl-CoA <=> Malonyl-CoA. ATP + Acetyl-CoA + HCO3- <=> ADP + Orthophosphate + Malonyl-CoA (R00742, EC 6.4.1.2). Catalysed by acetyl-CoA carboxylase, biotin carboxylase subunit: N559_0504; acetyl-CoA carboxylase carboxyl transferase subunit alpha: N559_4215; acetyl-CoA carboxylase carboxyl transferase subunit beta: N559_1545.
- 3-Hydroxypropionyl-CoA <=> Propenoyl-CoA. 3-Hydroxypropionyl-CoA <=> Propenoyl-CoA + H2O (R03045, EC 4.2.1.17). Catalysed by enoyl-CoA hydratase: N559_2857; 3-hydroxyacyl-CoA dehydrogenase / enoyl-CoA hydratase / 3-hydroxybutyryl-CoA epimerase: N559_1528; 3-hydroxyacyl-CoA dehydrogenase / enoyl-CoA hydratase / 3-hydroxybutyryl-CoA epimerase / enoyl-CoA isomerase: N559_4948.
- Propenoyl-CoA <=> Propanoyl-CoA. Propanoyl-CoA + NADP+ <=> Propenoyl-CoA + NADPH + H+ (R00919, EC 1.3.1.-). Catalysed by acrylyl-CoA reductase (NADPH): N559_1819.
- 2-Hydroxymuconate <=> gamma-Oxalocrotonate (R03966, EC 5.3.2.6). Catalysed by 4-oxalocrotonate tautomerase: N559_2396.
- 2-Hydroxy-5-methyl-cis,cis-muconate <=> 2-Oxo-5-methyl-cis-muconate (R05389, EC 5.3.2.6). Catalysed by 4-oxalocrotonate tautomerase: N559_2396.
- Oxaloacetate + Acetyl-CoA <=> Citrate. Citrate + CoA <=> Acetyl-CoA + H2O + Oxaloacetate (R00351, EC 2.3.3.1). Catalysed by citrate synthase: N559_3598, N559_3860.
- Isocitrate <=> Oxalosuccinate. Isocitrate + NADP+ <=> Oxalosuccinate + NADPH + H+ (R01899, EC 1.1.1.42). Catalysed by isocitrate dehydrogenase: N559_3151.
- Oxalosuccinate <=> 2-Oxoglutarate. Oxalosuccinate <=> 2-Oxoglutarate + CO2 (R00268, EC 1.1.1.42). Catalysed by isocitrate dehydrogenase: N559_3151.
- 2-Oxoglutarate <=> L-Glutamate. L-Glutamate + NADP+ + H2O <=> 2-Oxoglutarate + Ammonia + NADPH + H+ (R00248, EC 1.4.1.13, 1.4.1.3, 1.4.1.4). Catalysed by glutamate dehydrogenase (NAD(P)+): N559_2839; glutamate dehydrogenase (NADP+): N559_3072; glutamate synthase (NADPH) large chain: N559_0540.
- L-Lysine <=> D-Lysine (R00460, EC 5.1.1.10). Catalysed by amino-acid racemase: N559_0983.
- Delta1-Piperideine-2-carboxylate <=> L-Pipecolate. L-Pipecolate + NADP+ <=> Delta1-Piperideine-2-carboxylate + NADPH + H+ (R02203, EC 1.5.1.21). Catalysed by delta1-piperideine-2-carboxylate reductase: N559_4502.
- 2-Oxoadipate <=> (R)-2-Hydroxyglutarate. 2-Oxoadipate + Oxygen <=> (R)-2-Hydroxyglutarate + CO2 (R13011, EC 1.13.11.93). Catalysed by 2-oxoadipate dioxygenase/decarboxylase: N559_2340.
- (R)-2-Hydroxyglutarate <=> 2-Oxoglutarate (R13036, EC 1.1.-.-). Catalysed by (R)-2-hydroxyglutarate dehydrogenase: N559_2126.
- Acetate <=> Acetyl-CoA. ATP + Acetate + CoA <=> AMP + Diphosphate + Acetyl-CoA (R00235, EC 6.2.1.1). Catalysed by acetyl-CoA synthetase: N559_4818.
- CO2 <=> Formate. CO2 + Hydrogen <=> Formate (R12754, EC 1.17.98.5). Catalysed by formate dehydrogenase (hydrogenase) / hydrogen-dependent carbon dioxide reductase: N559_2200.
- 10-Formyltetrahydrofolate <=> 5,10-Methenyltetrahydrofolate. 5,10-Methenyltetrahydrofolate + H2O <=> 10-Formyltetrahydrofolate + H+ (R01655, EC 3.5.4.9). Catalysed by methylenetetrahydrofolate dehydrogenase (NADP+) / methenyltetrahydrofolate cyclohydrolase: N559_3915.
- 5,10-Methenyltetrahydrofolate <=> 5,10-Methylenetetrahydrofolate. 5,10-Methylenetetrahydrofolate + NADP+ <=> 5,10-Methenyltetrahydrofolate + NADPH (R01220, EC 1.5.1.5). Catalysed by methylenetetrahydrofolate dehydrogenase (NADP+) / methenyltetrahydrofolate cyclohydrolase: N559_3915.
- 5,10-Methylenetetrahydrofolate <=> 5-Methyltetrahydrofolate. 5-Methyltetrahydrofolate + NAD+ <=> 5,10-Methylenetetrahydrofolate + NADH + H+ (R07168, EC 1.5.1.54). Catalysed by methylenetetrahydrofolate reductase (NADH): N559_5040.
- (2R)-3-Sulfolactate <=> 3-Sulfopyruvate. (2R)-3-Sulfolactate + NAD+ <=> 3-Sulfopyruvate + NADH + H+ (R07136, EC 1.1.1.37). Catalysed by malate dehydrogenase: N559_0528.
- D-Galactonate <=> 2-Dehydro-3-deoxy-D-galactonate. D-Galactonate <=> 2-Dehydro-3-deoxy-D-galactonate + H2O (R03033, EC 4.2.1.6). Catalysed by galactonate dehydratase: N559_0045.
- 3-Oxopropanoate <=> Acetyl-CoA. 3-Oxopropanoate + CoA + NAD+ <=> Acetyl-CoA + CO2 + NADH + H+ (R00705, EC 1.2.1.18, 1.2.1.27). Catalysed by malonate-semialdehyde dehydrogenase (acetylating) / methylmalonate-semialdehyde dehydrogenase: N559_4620.
- 3-Oxopropanoate <=> Acetyl-CoA. 3-Oxopropanoate + CoA + NADP+ <=> Acetyl-CoA + CO2 + NADPH + H+ (R00706, EC 1.2.1.18). Catalysed by malonate-semialdehyde dehydrogenase (acetylating) / methylmalonate-semialdehyde dehydrogenase: N559_4620.
- D-Fructose 6-phosphate <=> D-Fructose 1,6-bisphosphate. ATP + D-Fructose 6-phosphate <=> ADP + D-Fructose 1,6-bisphosphate (R00756, EC 2.7.1.11). Catalysed by 6-phosphofructokinase 1: N559_5056, N559_5087; 6-phosphofructokinase 2: N559_2099.
- 6-Phospho-D-gluconate <=> 2-Dehydro-3-deoxy-6-phospho-D-gluconate. 6-Phospho-D-gluconate <=> 2-Dehydro-3-deoxy-6-phospho-D-gluconate + H2O (R02036, EC 4.2.1.12). Catalysed by phosphogluconate dehydratase: N559_1894.
- Oxaloacetate <=> Phosphoenolpyruvate. ATP + Oxaloacetate <=> ADP + Phosphoenolpyruvate + CO2 (R00341, EC 4.1.1.49). Catalysed by phosphoenolpyruvate carboxykinase (ATP): N559_0381, N559_1989.
- (S)-Malate <=> Pyruvate + CO2. (S)-Malate + NADP+ <=> Pyruvate + CO2 + NADPH + H+ (R00216, EC 1.1.1.40). Catalysed by malate dehydrogenase (oxaloacetate-decarboxylating)(NADP+): N559_1457.
- 3-(Methylthio)propanoate <=> 3-(Methylthio)propanoyl-CoA. ATP + 3-(Methylthio)propanoate + CoA <=> AMP + Diphosphate + 3-(Methylthio)propanoyl-CoA (R10820, EC 6.2.1.44). Catalysed by 3-(methylthio)propionyl---CoA ligase: N559_3168.
- Acetaldehyde <=> Acetate. Acetaldehyde + NADP+ + H2O <=> Acetate + NADPH + H+ (R00711, EC 1.2.1.-). Catalysed by aldehyde dehydrogenase: N559_1244.
- Ethylene glycol <=> Glycolaldehyde. Ethylene glycol + NAD+ <=> Glycolaldehyde + NADH + H+ (R01781, EC 1.1.1.77). Catalysed by lactaldehyde reductase: N559_1077.
- Glycolaldehyde <=> Glycolate. Glycolaldehyde + NAD+ + H2O <=> Glycolate + NADH + H+ (R01333, EC 1.2.1.21). Catalysed by lactaldehyde dehydrogenase / glycolaldehyde dehydrogenase: N559_2829.
- Glycolate <=> Glyoxylate. Glycolate + NADP+ <=> Glyoxylate + NADPH + H+ (R00465, EC 1.1.1.79). Catalysed by glyoxylate/hydroxypyruvate/2-ketogluconate reductase: N559_0235; glyoxylate/hydroxypyruvate reductase: N559_1257, N559_3233.
- (S)-Malate <=> Glyoxylate. (S)-Malate + CoA <=> Acetyl-CoA + H2O + Glyoxylate (R00472, EC 2.3.3.9). Catalysed by malate synthase: N559_4906.
- Pyruvate <=> Phosphoenolpyruvate. ATP + Pyruvate <=> ADP + Phosphoenolpyruvate (R00200, EC 2.7.1.40). Catalysed by pyruvate kinase: N559_1890, N559_2155.
- Phosphonoacetaldehyde <=> Acetaldehyde. Phosphonoacetaldehyde + H2O <=> Acetaldehyde + Orthophosphate (R00747, EC 3.11.1.1). Catalysed by phosphonoacetaldehyde hydrolase: N559_0076.
- Pyruvate <=> Acetyl-CoA. Pyruvate + CoA + NAD+ <=> Acetyl-CoA + CO2 + NADH + H+ (R00209, EC 1.2.1.104). Catalysed by pyruvate dehydrogenase E1 component: N559_4309; dihydrolipoyl dehydrogenase: N559_4152, N559_4307; pyruvate dehydrogenase E2 component (dihydrolipoyllysine-residue acetyltransferase): N559_4151, N559_4308.
- Pyruvate <=> Acetyl-CoA. Acetyl-CoA + Formate <=> CoA + Pyruvate (R00212, EC 2.3.1.54). Catalysed by formate C-acetyltransferase: N559_1982, N559_3347.
- Pyruvate + Succinate semialdehyde <=> 2,4-Dihydroxyhept-2-enedioate. Succinate semialdehyde + Pyruvate <=> 2,4-Dihydroxyhept-2-enedioate (R01647, EC 4.1.2.52). Catalysed by 4-hydroxy-2-oxoheptanedioate aldolase: N559_4513.
- Succinate semialdehyde <=> Succinate. Succinate semialdehyde + NAD+ + H2O <=> Succinate + NADH + H+ (R00713, EC 1.2.1.16, 1.2.1.24). Catalysed by succinate-semialdehyde dehydrogenase / glutarate-semialdehyde dehydrogenase: N559_3275, N559_4165, N559_4525; succinate-semialdehyde dehydrogenase: N559_2675.
- Succinate semialdehyde <=> Succinate. Succinate semialdehyde + NADP+ + H2O <=> Succinate + NADPH + H+ (R00714, EC 1.2.1.16, 1.2.1.79). Catalysed by succinate-semialdehyde dehydrogenase / glutarate-semialdehyde dehydrogenase: N559_3275, N559_4165, N559_4525; succinate-semialdehyde dehydrogenase: N559_2675.
- (S)-3-Hydroxybutanoyl-CoA <=> Acetoacetyl-CoA. (S)-3-Hydroxybutanoyl-CoA + NADP+ <=> Acetoacetyl-CoA + NADPH + H+ (R01976, EC 1.1.1.157). Catalysed by 3-hydroxybutyryl-CoA dehydrogenase: N559_2234, N559_2855.
- 4-Methylcatechol <=> 3-Methyl-cis,cis-hexadienedioate. 4-Methylcatechol + Oxygen <=> 3-Methyl-cis,cis-hexadienedioate (R05299, EC 1.13.11.1). Catalysed by catechol 1,2-dioxygenase: N559_2417.
- 3-Methyl-cis,cis-hexadienedioate <=> 3-Methylmuconolactone (R09229, EC 5.5.1.1). Catalysed by muconate cycloisomerase: N559_2415.
- L-Glutamate <=> L-Glutamine. 2 L-Glutamate + NADP+ <=> L-Glutamine + 2-Oxoglutarate + NADPH + H+ (R00114, EC 1.4.1.13). Catalysed by glutamate synthase (NADPH) large chain: N559_0540.
- L-Glutamate <=> 2-Oxoglutarate. L-Glutamate + NAD+ + H2O <=> 2-Oxoglutarate + Ammonia + NADH + H+ (R00243, EC 1.4.1.3). Catalysed by glutamate dehydrogenase (NAD(P)+): N559_2839.
- 2-Oxoglutarate <=> Succinyl-CoA. 2-Oxoglutarate + CoA + NAD+ <=> Succinyl-CoA + CO2 + NADH + H+ (R08549, EC 1.2.1.105). Catalysed by 2-oxoglutarate dehydrogenase E1 component: N559_3592; dihydrolipoyl dehydrogenase: N559_4152, N559_4307; 2-oxoglutarate dehydrogenase E2 component (dihydrolipoamide succinyltransferase): N559_3591.
- 4-Aminobutanoate <=> Succinate semialdehyde. 4-Aminobutanoate + 2-Oxoglutarate <=> Succinate semialdehyde + L-Glutamate (R01648, EC 2.6.1.19). Catalysed by 4-aminobutyrate aminotransferase: N559_0329; 4-aminobutyrate aminotransferase / (S)-3-amino-2-methylpropionate transaminase / 5-aminovalerate transaminase: N559_4166.
- L-Glutamate <=> L-Glutamyl-tRNA(Glu). tRNA(Glu) + L-Glutamate + ATP <=> L-Glutamyl-tRNA(Glu) + Diphosphate + AMP (R05578, EC 6.1.1.17). Catalysed by glutamyl-tRNA synthetase: N559_1503.
- L-Glutamyl-tRNA(Glu) <=> (S)-4-Amino-5-oxopentanoate. L-Glutamyl-tRNA(Glu) + NADPH + H+ <=> (S)-4-Amino-5-oxopentanoate + tRNA(Glu) + NADP+ (R04109, EC 1.2.1.70). Catalysed by glutamyl-tRNA reductase: N559_2042.
- (S)-4-Amino-5-oxopentanoate <=> 5-Aminolevulinate. 5-Aminolevulinate <=> (S)-4-Amino-5-oxopentanoate (R02272, EC 5.4.3.8). Catalysed by glutamate-1-semialdehyde 2,1-aminomutase: N559_4245.
- 5-Aminolevulinate <=> Porphobilinogen. 2 5-Aminolevulinate <=> Porphobilinogen + 2 H2O (R00036, EC 4.2.1.24). Catalysed by porphobilinogen synthase: N559_4096.
- Porphobilinogen <=> Hydroxymethylbilane. 4 Porphobilinogen + H2O <=> Hydroxymethylbilane + 4 Ammonia (R00084, EC 2.5.1.61). Catalysed by hydroxymethylbilane synthase: N559_4985.
- Hydroxymethylbilane <=> Uroporphyrinogen III. Hydroxymethylbilane <=> Uroporphyrinogen III + H2O (R03165, EC 4.2.1.75). Catalysed by uroporphyrinogen-III synthase: N559_4986.
- Uroporphyrinogen III <=> Precorrin 2. 2 S-Adenosyl-L-methionine + Uroporphyrinogen III <=> 2 S-Adenosyl-L-homocysteine + Precorrin 2 (R03194, EC 2.1.1.107). Catalysed by uroporphyrin-III C-methyltransferase / precorrin-2 dehydrogenase / sirohydrochlorin ferrochelatase: N559_0400, N559_1117; uroporphyrin-III C-methyltransferase: N559_4987.
- Precorrin 2 <=> Sirohydrochlorin. Precorrin 2 + NAD+ <=> Sirohydrochlorin + NADH + H+ (R03947, EC 1.3.1.76). Catalysed by uroporphyrin-III C-methyltransferase / precorrin-2 dehydrogenase / sirohydrochlorin ferrochelatase: N559_0400, N559_1117.
- Isocitrate <=> Glyoxylate. Isocitrate <=> Succinate + Glyoxylate (R00479, EC 4.1.3.1). Catalysed by isocitrate/methylisocitrate lyase: N559_4905.
- 3-Phospho-D-glycerate <=> 3-Phosphonooxypyruvate. 3-Phospho-D-glycerate + NAD+ <=> 3-Phosphonooxypyruvate + NADH + H+ (R01513, EC 1.1.1.95). Catalysed by D-3-phosphoglycerate dehydrogenase / 2-oxoglutarate reductase: N559_0890, N559_3689, N559_4158.
- Glycerone phosphate <=> Methylglyoxal. Glycerone phosphate <=> Methylglyoxal + Orthophosphate (R01016, EC 4.2.3.3). Catalysed by methylglyoxal synthase: N559_3289.
- D-Ribose 5-phosphate <=> 5-Phospho-alpha-D-ribose 1-diphosphate. ATP + D-Ribose 5-phosphate <=> AMP + 5-Phospho-alpha-D-ribose 1-diphosphate (R01049, EC 2.7.6.1). Catalysed by ribose-phosphate pyrophosphokinase: N559_2039.
- Glutaconyl-1-CoA <=> Crotonoyl-CoA. Glutaconyl-1-CoA <=> Crotonoyl-CoA + CO2 (R03028, EC 1.3.8.6, 7.2.4.5). Catalysed by carboxybiotin decarboxylase: N559_4403.
- L-Serine <=> O-Acetyl-L-serine. L-Serine + Acetyl-CoA <=> O-Acetyl-L-serine + CoA (R00586, EC 2.3.1.30). Catalysed by serine O-acetyltransferase: N559_0197.
- Hydrogen sulfide + O-Acetyl-L-serine <=> Acetate + L-Cysteine. O-Acetyl-L-serine + Hydrogen sulfide <=> L-Cysteine + Acetate (R00897, EC 2.5.1.47). Catalysed by cysteine synthase: N559_3997.
- L-Serine <=> 5,10-Methylenetetrahydromethanopterin. L-Serine + 5,6,7,8-Tetrahydromethanopterin <=> 5,10-Methylenetetrahydromethanopterin + Glycine + H2O (R09099, EC 2.1.2.1). Catalysed by glycine hydroxymethyltransferase: N559_1378.
- 2-Phospho-D-glycerate <=> 3-Phospho-D-glycerate (R01518, EC 5.4.2.11, 5.4.2.12). Catalysed by 2,3-bisphosphoglycerate-dependent phosphoglycerate mutase: N559_3569; 2,3-bisphosphoglycerate-independent phosphoglycerate mutase: N559_0192; 2,3-bisphosphoglycerate-dependent phosphoglycerate mutase: N559_4440.
- alpha-D-Glucose 6-phosphate <=> beta-D-Fructose 6-phosphate (R02740, EC 5.3.1.9). Catalysed by glucose-6-phosphate isomerase: N559_4888.
- Toluate <=> cis-1,2-Dihydroxy-4-methylcyclohexa-3,5-diene-1-carboxylate. Toluate + Oxygen + NADPH + H+ <=> cis-1,2-Dihydroxy-4-methylcyclohexa-3,5-diene-1-carboxylate + NADP+ (R05291, EC 1.14.12.-). Catalysed by benzoate/toluate 1,2-dioxygenase subunit alpha: N559_2418; benzoate/toluate 1,2-dioxygenase subunit beta: N559_2419; benzoate/toluate 1,2-dioxygenase reductase component: N559_2420.
- cis-1,2-Dihydroxy-4-methylcyclohexa-3,5-diene-1-carboxylate <=> 4-Methylcatechol. cis-1,2-Dihydroxy-4-methylcyclohexa-3,5-diene-1-carboxylate + NADP+ <=> 4-Methylcatechol + CO2 + NADPH + H+ (R05293, EC 1.3.1.67). Catalysed by dihydroxycyclohexadiene carboxylate dehydrogenase: N559_2421.
- 4-Hydroxybenzoate <=> Phenol. 4-Hydroxybenzoate <=> Phenol + CO2 (R01238, EC 4.1.1.61). Catalysed by vanillate/4-hydroxybenzoate decarboxylase subunit C: N559_1137; flavin prenyltransferase: N559_1136, N559_1550; vanillate/4-hydroxybenzoate decarboxylase subunit D: N559_1138.
- 3,4-Dihydroxybenzoate <=> 3-Carboxy-cis,cis-muconate. 3,4-Dihydroxybenzoate + Oxygen <=> 3-Carboxy-cis,cis-muconate (R01631, EC 1.13.11.3). Catalysed by protocatechuate 3,4-dioxygenase, alpha subunit: N559_2338; protocatechuate 3,4-dioxygenase, beta subunit: N559_2339.
- Formate <=> CO2. Formate + NAD+ <=> H+ + CO2 + NADH (R00519, EC 1.17.1.9). Catalysed by formate dehydrogenase major subunit: N559_5091; formate dehydrogenase iron-sulfur subunit: N559_5092; formate dehydrogenase subunit gamma: N559_5093.
- 4-Hydroxybenzoate <=> 3,4-Dihydroxybenzoate. 4-Hydroxybenzoate + Oxygen + NADPH + H+ <=> 3,4-Dihydroxybenzoate + NADP+ + H2O (R01298, EC 1.14.13.2). Catalysed by p-hydroxybenzoate 3-monooxygenase: N559_4473.
- Benzoate <=> (1R,6S)-1,6-Dihydroxycyclohexa-2,4-diene-1-carboxylate. Benzoate + NADPH + H+ + Oxygen <=> (1R,6S)-1,6-Dihydroxycyclohexa-2,4-diene-1-carboxylate + NADP+ (R05622, EC 1.14.12.10). Catalysed by benzoate/toluate 1,2-dioxygenase subunit alpha: N559_2418; benzoate/toluate 1,2-dioxygenase subunit beta: N559_2419; benzoate/toluate 1,2-dioxygenase reductase component: N559_2420.
- S-(Hydroxymethyl)glutathione <=> S-Formylglutathione. S-(Hydroxymethyl)glutathione + NAD+ <=> S-Formylglutathione + NADH + H+ (R06983, EC 1.1.1.284). Catalysed by S-(hydroxymethyl)glutathione dehydrogenase / alcohol dehydrogenase: N559_2335.
- S-Formylglutathione <=> Formate. S-Formylglutathione + H2O <=> Formate + Glutathione (R00527, EC 3.1.2.12). Catalysed by S-formylglutathione hydrolase: N559_1664.
- 3-Hydroxybenzaldehyde <=> 3-Hydroxybenzoate. 3-Hydroxybenzaldehyde + NAD+ + H2O <=> 3-Hydroxybenzoate + NADH + H+ (R07667, EC 1.2.1.28). Catalysed by benzaldehyde dehydrogenase (NAD): N559_2369.
- 4-Hydroxybenzaldehyde <=> 4-Hydroxybenzoate. 4-Hydroxybenzaldehyde + NAD+ + H2O <=> 4-Hydroxybenzoate + NADH + H+ (R01293, EC 1.2.1.28). Catalysed by benzaldehyde dehydrogenase (NAD): N559_2369.
- D-Gluconic acid <=> 6-Phospho-D-gluconate. ATP + D-Gluconic acid <=> ADP + 6-Phospho-D-gluconate (R01737, EC 2.7.1.12). Catalysed by gluconokinase: N559_0353.
- D-Gluconic acid <=> 2-Keto-D-gluconic acid. D-Gluconic acid + NADP+ <=> 2-Keto-D-gluconic acid + NADPH + H+ (R01739, EC 1.1.1.215). Catalysed by glyoxylate/hydroxypyruvate/2-ketogluconate reductase: N559_0235.
- D-Gluconic acid <=> 2-Keto-D-gluconic acid. D-Gluconic acid + FAD <=> 2-Keto-D-gluconic acid + FADH2 (R01741, EC 1.1.99.3). Catalysed by gluconate 2-dehydrogenase alpha chain: N559_2208; gluconate 2-dehydrogenase gamma chain: N559_2207; gluconate 2-dehydrogenase (acceptor) , cytochrome c subunit: N559_2209.
- 2-Dehydro-3-deoxy-D-gluconate <=> (4S)-4,6-Dihydroxy-2,5-dioxohexanoate. 2-Dehydro-3-deoxy-D-gluconate + NAD+ <=> (4S)-4,6-Dihydroxy-2,5-dioxohexanoate + NADH + H+ (R01542, EC 1.1.1.127). Catalysed by 2-dehydro-3-deoxy-D-gluconate 5-dehydrogenase: N559_0971, N559_3040.
- L-Aspartate 4-semialdehyde <=> (2S,4S)-4-Hydroxy-2,3,4,5-tetrahydrodipicolinate. L-Aspartate 4-semialdehyde + Pyruvate <=> (2S,4S)-4-Hydroxy-2,3,4,5-tetrahydrodipicolinate + H2O (R10147, EC 4.3.3.7). Catalysed by 4-hydroxy-tetrahydrodipicolinate synthase: N559_1442, N559_1850, N559_2684.
- L-2,4-Diaminobutanoate <=> 1,3-Diaminopropane. L-2,4-Diaminobutanoate <=> 1,3-Diaminopropane + CO2 (R07650, EC 4.1.1.86). Catalysed by L-2,4-diaminobutyrate decarboxylase: N559_2497.
- 2-Oxohept-3-enedioate <=> 2,4-Dihydroxyhept-2-enedioate. 2-Oxohept-3-enedioate + H2O <=> 2,4-Dihydroxyhept-2-enedioate (R04132, EC 4.2.1.-). Catalysed by 2-oxo-hept-3-ene-1,7-dioate hydratase: N559_4512.
- 3-Hydroxypimeloyl-CoA <=> 3-Oxopimeloyl-CoA. 3-Hydroxypimeloyl-CoA + NAD+ <=> 3-Oxopimeloyl-CoA + NADH + H+ (R05305, EC 1.1.1.35). Catalysed by 3-hydroxyacyl-CoA dehydrogenase / enoyl-CoA hydratase / 3-hydroxybutyryl-CoA epimerase: N559_1528; 3-hydroxyacyl-CoA dehydrogenase / enoyl-CoA hydratase / 3-hydroxybutyryl-CoA epimerase / enoyl-CoA isomerase: N559_4948.
- 3-Oxopimeloyl-CoA <=> Glutaryl-CoA. 3-Oxopimeloyl-CoA + CoA <=> Glutaryl-CoA + Acetyl-CoA (R05586, EC 2.3.1.16). Catalysed by acetyl-CoA acyltransferase: N559_1527, N559_4949.
- 5-Hydroxyisourate <=> 5-Hydroxy-2-oxo-4-ureido-2,5-dihydro-1H-imidazole-5-carboxylate. 5-Hydroxyisourate + H2O <=> 5-Hydroxy-2-oxo-4-ureido-2,5-dihydro-1H-imidazole-5-carboxylate (R06601, EC 3.5.2.17). Catalysed by 5-hydroxyisourate hydrolase: N559_2642, N559_3863.
- 5-Hydroxy-2-oxo-4-ureido-2,5-dihydro-1H-imidazole-5-carboxylate <=> (S)-Allantoin. 5-Hydroxy-2-oxo-4-ureido-2,5-dihydro-1H-imidazole-5-carboxylate <=> (S)-Allantoin + CO2 (R06604, EC 4.1.1.97). Catalysed by 2-oxo-4-hydroxy-4-carboxy-5-ureidoimidazoline decarboxylase: N559_2643.
- (S)-Allantoin <=> Allantoate. (S)-Allantoin + H2O <=> Allantoate (R02425, EC 3.5.2.5). Catalysed by allantoinase: N559_2513.
- Urea <=> HCO3- + Ammonia. Urea + 2 H2O <=> HCO3- + 2 Ammonia (R13420, EC 3.5.1.5). Catalysed by urease subunit beta: N559_0709; urease subunit gamma: N559_0710.
- Ammonia <=> L-Glutamine. ATP + L-Glutamate + Ammonia <=> ADP + Orthophosphate + L-Glutamine (R00253, EC 6.3.1.2). Catalysed by glutamine synthetase: N559_5104.
- Allantoate <=> (S)-Ureidoglycine. Allantoate + H2O <=> (S)-Ureidoglycine + Ammonia + CO2 (R02423, EC 3.5.3.9). Catalysed by allantoate deiminase: N559_2541.
- (S)-Allantoin <=> (R)(-)-Allantoin (R03925, EC 5.1.99.3). Catalysed by allantoin racemase: N559_2512.
- Urate <=> 5-Hydroxyisourate. Urate + NADH + H+ + Oxygen <=> 5-Hydroxyisourate + NAD+ + H2O (R09514, EC 1.14.13.113). Catalysed by FAD-dependent urate hydroxylase: N559_2645.
- Dimethyl sulfide <=> Dimethyl sulfoxide. Dimethyl sulfide + Menaquinone + H2O <=> Dimethyl sulfoxide + Menaquinol (R09501, EC 1.8.5.3). Catalysed by anaerobic dimethyl sulfoxide reductase subunit A: N559_3353; anaerobic dimethyl sulfoxide reductase subunit C: N559_3351.
- 3'-Phosphoadenylyl sulfate <=> Adenylyl sulfate. 3'-Phosphoadenylyl sulfate + H2O <=> Adenylyl sulfate + Orthophosphate (R00508, EC 3.1.3.7). Catalysed by 3'(2'), 5'-bisphosphate nucleotidase: N559_4688.
- O-Succinyl-L-homoserine + Hydrogen sulfide <=> L-Homocysteine + Succinate (R01288, EC 2.5.1.48). Catalysed by cystathionine gamma-synthase: N559_5046.
- 3-Oxoadipate <=> 3-Oxoadipyl-CoA. Succinyl-CoA + 3-Oxoadipate <=> Succinate + 3-Oxoadipyl-CoA (R02990, EC 2.8.3.6). Catalysed by 3-oxoadipate CoA-transferase, alpha subunit: N559_2787; 3-oxoadipate CoA-transferase, beta subunit: N559_2786.
- Thiosulfate <=> Sulfite. Thiosulfate + Cyanide ion <=> Sulfite + Thiocyanate (R01931, EC 2.8.1.1). Catalysed by thiosulfate/3-mercaptopyruvate sulfurtransferase: N559_1403; thiosulfate sulfurtransferase: N559_0363.
- Parapyruvate <=> Pyruvate. Parapyruvate <=> 2 Pyruvate (R00008, EC 4.1.3.17). Catalysed by 4-hydroxy-4-methyl-2-oxoglutarate aldolase: N559_0095.
- D-Glucose 1-phosphate <=> UDP-glucose. UTP + D-Glucose 1-phosphate <=> Diphosphate + UDP-glucose (R00289, EC 2.7.7.9). Catalysed by UTP--glucose-1-phosphate uridylyltransferase: N559_1747, N559_2076.
- UDP-glucose <=> UDP-glucuronate. UDP-glucose + H2O + 2 NAD+ <=> UDP-glucuronate + 2 NADH + 2 H+ (R00286, EC 1.1.1.22). Catalysed by UDPglucose 6-dehydrogenase: N559_1764.

This pathway is Microbial metabolism in diverse environments - Klebsiella pneumoniae JM45.
KEGG pathway kpj01120
